Cardiolipin Biosynthesis CL(10:0/15:1(11Z)/20:0/27:1(11Z)) (SMP0004195, PW004993)

Organism: Saccharomyces cerevisiae
Category: Metabolite Pathway / Metabolic

Description
The biosynthesis of cardiolipin (CL) begins in the endoplasmic reticulum. Glycerone phosphate interacts with an NADPH resulting in the release of NADP and glycerol 3-phosphate. Glycerol 3-phosphate reacts with glycerol-3-phosphate O-acyltransferase resulting in the release of 1-acyl-sn-glycerol 3-phosphate (lysophosphatidic acid or LysoPA). The resulting compound reacts with an acyl-CoA via lysophosphatidate acyltransferase, resulting in the release of a phosphatidic acid (PA or 1,2-diacyl-sn-glycerol 3-phosphate). Phosphatidic acid is transported to the mitochondrial outer membrane. Once in, it gets transported into the mitochondrial inner membrane. The phosphatidic acid reacts with cytidine triphosphate through a phosphatidate cytidyltransferase resulting in the release of a CDP-diacylglycerol (CDP-DG). The resulting compound reacts with a glycerol 3-phosphate through a CDP-diacylglycerol-glycerol-3-phosphate 3-phosphatidyltransferase resulting in the release of cytidine monophosphate and phosphatidylglycerophosphate (PGP). PGP reacts with phosphatidylglycerophosphatase GEP4 resulting in the release of phosphatidylglycerol (PG). PG reacts with a CDP-DG through a cardiolipin synthase resulting in the release of CL and cytidine monophosphate. Cardiolipin remodelling begins with the removal of an acyl chain to form 1-monolysocardiolipin (1-MLCL) via the lipase Cld1p. This is followed by the enzyme Taz1p transferring an acyl chain from a phospholipid (e.g. phosphatidylcholine) to reform cardiolipin.

Steps
1. Hydrogen Ion + Glycerone phosphate + NADPH => NADP + Glycerol 3-phosphate
2. (2E)-Hexadecenoyl-CoA + Glycerol 3-phosphate => Coenzyme A + 1-palmitoylglycerol 3-phosphate; catalyst: Glycerol-3-phosphate O-acyltransferase (GPT2, SCT1)
3. Palmityl-CoA + 1-palmitoylglycerol 3-phosphate => Coenzyme A + PA(10:0/15:1(11Z)); catalyst: oleoyl-CoA: lysophosphatidate acyltransferase (LOA1, ALE1, TGL4, SLC1, TGL5)
4. Transport: PA(10:0/15:1(11Z)) [Mitochondrial Outer Membrane] => PA(10:0/15:1(11Z)) [Inner Membrane]; transporter: Ups1/Mdm35p heterodimer (UPS1, MDM35)
5. Transport: PA(10:0/15:1(11Z)) [Endoplasmic Reticulum] => PA(10:0/15:1(11Z)) [Mitochondrial Outer Membrane]; transporter: ERMES COMPLEX (MMM1, MDM12, MDM10, MDM34)
6. Cytidine triphosphate + Hydrogen Ion + PA(10:0/15:1(11Z)) => Pyrophosphate + CDP-DG(10:0/15:1(11Z)); catalyst: Phosphatidate cytidylyltransferase (CDS1, TAM41); EC 2.7.7.41
7. Glycerol 3-phosphate + CDP-DG(10:0/15:1(11Z)) => Cytidine monophosphate + PGP(16:0/16:0) + Hydrogen Ion; catalyst: CDP-diacylglycerol--glycerol-3-phosphate 3-phosphatidyltransferase (PGS1); EC 2.7.8.5
8. Water + PGP(16:0/16:0) => PG(16:0/16:0) + Phosphate; catalyst: Phosphatidylglycerophosphatase GEP4, mitochondrial (GEP4); EC 3.1.3.27
9. PG(16:0/16:0) + CDP-DG(20:0/27:1(11Z)) => Cytidine monophosphate + Hydrogen Ion + CL(10:0/15:1(11Z)/20:0/27:1(11Z)); catalyst: Cardiolipin synthase (CMP-forming) (CRD1); EC 2.7.8.41
10. CL(10:0/15:1(11Z)/20:0/27:1(11Z)) => CL(10:0/15:1(11Z)/20:0/27:1(11Z)) (the change is not specified)
11. CL(10:0/15:1(11Z)/20:0/27:1(11Z)) => 1-MLCL(0:0/16:0/16:0/16:0); catalyst: lipase Cldp1 (CENPK1137D_3078)
12. 1-MLCL(0:0/16:0/16:0/16:0) => 2-MLCL(16:0/16:0/16:0/0:0)
13. 2-MLCL(16:0/16:0/16:0/0:0) => 2-MLCL(16:0/16:0/16:0/0:0) (the change is not specified)
14. 2-MLCL(16:0/16:0/16:0/0:0) => CL(10:0/15:1(11Z)/20:0/27:1(11Z)); catalyst: transacylase Taz1p (CENPK1137D_1833)

Proteins
Glycerol-3-phosphate O-acyltransferase 2 (GPT2, P36148); Glycerol-3-phosphate O-acyltransferase 1 (SCT1, P32784); acyl-CoA:lyso-phospholipid acyltransferase (ALE1, Q08548); Probable 1-acyl-sn-glycerol-3-phosphate acyltransferase (SLC1, P33333); Lipase 4 (TGL4, P36165); Lysophosphatidic acid:oleoyl-CoA acyltransferase 1 (LOA1, Q06508); Lipase 5 (TGL5, Q12043); CDP-diacylglycerol--glycerol-3-phosphate 3-phosphatidyltransferase (PGS1, P25578); Phosphatidate cytidylyltransferase, mitochondrial (TAM41, P53230); Phosphatidylglycerophosphatase GEP4, mitochondrial (GEP4, P38812); Protein UPS1, mitochondrial (UPS1, Q05776); Mitochondrial distribution and morphology protein 34 (MDM34, P53083); Phosphatidate cytidylyltransferase (CDS1, P38221); Mitochondrial distribution and morphology protein 35 (MDM35, O60200); Maintenance of mitochondrial morphology protein 1 (MMM1, P41800); Mitochondrial distribution and morphology protein 10 (MDM10, P18409); Mitochondrial distribution and morphology protein 12 (MDM12, Q92328); Cardiolipin synthase (CMP-forming) (CRD1, Q07560); lipase Cldp1 (CENPK1137D_3078, N1P9W4); transacylase Taz1p (CENPK1137D_1833, N1NWI7)

Metabolites
(2E)-Hexadecenoyl-CoA; 1-MLCL(0:0/16:0/16:0/16:0); 1-palmitoylglycerol 3-phosphate; 2-MLCL(16:0/16:0/16:0/0:0); CDP-DG(10:0/15:1(11Z)); CDP-DG(20:0/27:1(11Z)); CL(10:0/15:1(11Z)/20:0/27:1(11Z)); Coenzyme A; Cytidine monophosphate; Cytidine triphosphate; Glycerol 3-phosphate; Glycerone phosphate; Hydrogen Ion; NADP; NADPH; PA(10:0/15:1(11Z)); PG(16:0/16:0); PGP(16:0/16:0); Palmityl-CoA; Phosphate; Pyrophosphate; Water

References
PMID 8196651, PMID 7961476, PMID 15210723, PMID 7476212, PMID 8789261, PMID 9169874, PMID 11544256, PMID 8196765, PMID 24374639, PMID 7608137, PMID 1332308, PMID 8972579, PMID 8203164